One subsystem of blankName (saracardoso/Metabolic_Models), a genome-scale metabolic model of Homo sapiens: 19 reactions and 33 genes.

1. MAR07197
   [protein] + serine -> [protein]-L-serine + H2O  (cytosol) Closed in the default model.

2. MAR07436, EC 2.4.1.41
   [protein]-L-serine + UDP-N-acetyl-D-galactosamine -> H+ + Tn-antigen + UDP  (Golgi apparatus)
   Genes: GALNT16 or GALNTL5 or GALNT7 or GALNT18 or GALNT3 or GALNT12 or GALNT8 or GALNT15 or GALNT5 or GALNT6 or GALNT1 or GALNT2 or GALNT13 or GALNT14 or GALNT10 or GALNTL6 or GALNT11 or GALNT9 or GALNT17 or GALNT4 or POC1B-GALNT4
   KEGG R05907; MetaNetX MNXR100001, MNXR109937

3. MAR07174, EC 2.4.1.147
   Tn-antigen + UDP-N-acetylglucosamine -> core 3 + H+ + UDP  (Golgi apparatus)
   Genes: B3GNT6
   KEGG R05909; MetaNetX MNXR96855

4. MAR07175, EC 2.4.1.148
   core 3 + UDP-N-acetylglucosamine -> core 4 + H+ + UDP  (Golgi apparatus)
   Genes: GCNT3 or B3GNT6
   KEGG R05915; MetaNetX MNXR96856

5. MAR07180, EC 2.4.1.102
   Tn-antigen + UDP-N-acetylglucosamine -> G00031 + H+ + UDP  (Golgi apparatus)
   Genes: GCNT3 or GCNT4 or GCNT1
   KEGG R05910; MetaNetX MNXR109938

6. MAR07181, EC 2.4.1.-
   G00031 + UDP-galactose -> G00032 + H+ + UDP  (Golgi apparatus)
   Genes: B4GALT5
   KEGG R07628; MetaNetX MNXR111230

7. MAR07183, EC 2.4.99.3
   CMP-N-acetylneuraminate + Tn-antigen -> CMP + H+ + sialyl-Tn antigen  (Golgi apparatus)
   Genes: ST6GALNAC1
   KEGG R05911; MetaNetX MNXR102026

8. MAR07438, EC 2.4.1.122
   Tn-antigen + UDP-galactose -> H+ + T-antigen + UDP  (Golgi apparatus)
   Genes: C1GALT1 or C1GALT1C1
   KEGG R05908; MetaNetX MNXR101800

9. MAR07171, EC 2.4.99.4
   CMP-N-acetylneuraminate + T-antigen -> CMP + H+ + sialyl-T antigen  (Golgi apparatus)
   Genes: ST3GAL1 or ST3GAL4 or ST3GAL2
   KEGG R05913; MetaNetX MNXR104147, MNXR108986

10. MAR07172, EC 2.4.99.3
   CMP-N-acetylneuraminate + sialyl-T antigen -> CMP + disialyl-T antigen + H+  (Golgi apparatus)
   Genes: ST6GALNAC1
   KEGG R05914; MetaNetX MNXR102025, MNXR109939

11. MAR07440, EC 2.4.1.102
   T-antigen + UDP-N-acetylglucosamine -> core 2 + H+ + UDP  (Golgi apparatus)
   Genes: GCNT3 or GCNT4 or GCNT1
   MetaNetX MNXR96854

12. MAR08255, EC 2.4.1.-
   core 2 + UDP-N-acetylglucosamine -> glcnac-alpha-1,4-core 2 + H+ + UDP  (Golgi apparatus)
   Genes: A4GNT
   MetaNetX MNXR95131 Closed in the default model.

13. MAR08254, EC 2.4.1.-
   T-antigen + UDP-N-acetylglucosamine -> glcnac-alpha-1,4-core 1 + H+ + UDP  (Golgi apparatus)
   Genes: A4GNT
   MetaNetX MNXR95130 Closed in the default model.

14. MAR08256
   Tn-antigen + UDP-N-acetyl-D-galactosamine -> core 5 + H+ + UDP  (Golgi apparatus)
   MetaNetX MNXR96858 Closed in the default model.

15. MAR08257
   Tn-antigen + UDP-N-acetylglucosamine -> core 6 + H+ + UDP  (Golgi apparatus)
   Genes: GCNT1
   MetaNetX MNXR96859 Closed in the default model.

16. MAR08258
   core 6 + UDP-galactose -> F1alpha + H+ + UDP  (Golgi apparatus)
   MetaNetX MNXR101801 Closed in the default model.

17. MAR08260
   Tn-antigen + UDP-N-acetyl-D-galactosamine -> core 7 + H+ + UDP  (Golgi apparatus)
   MetaNetX MNXR96860 Closed in the default model.

18. MAR08261
   Tn-antigen + UDP-galactose -> core 8 + H+ + UDP  (Golgi apparatus)
   MetaNetX MNXR96863 Closed in the default model.

19. Galnac Transferase, Golgi Apparatus, EC 2.4.1.41
   UDP-N-acetyl-D-galactosamine + Protein-Linked Serine Or Threonine Residue (O-Glycosylation Site) -> H+ + Tn-antigen + UDP  (Golgi apparatus)
   Genes: GALNT7 or GALNT3 or GALNT12 or GALNT8 or GALNT15 or GALNT5 or GALNT6 or GALNT1 or GALNT2 or GALNT13 or GALNT14 or GALNT10 or GALNT11 or GALNT9 or GALNT4
   Evidence: PMID 10767557, 12417297, 12507512, 12634319, 15147861, 9765313
   MetaNetX MNXR100001

Subsystem: O-glycan metabolism